A KEGG organism pathway
Organism: Comamonas antarctica (Prokaryotes > Bacteria > Betaproteobacteria > Comamonas)
Genes are placed on KEGG's reference pathway by orthology. The organism may not use every step.

Reaction sequence 1
1) Sulfate => Adenylyl sulfate. ATP + Sulfate <=> Diphosphate + Adenylyl sulfate (R00529, EC 2.7.7.4). Catalysed by sulfate adenylyltransferase subunit 1: HUK68_11150; sulfate adenylyltransferase subunit 2: cysD (HUK68_11145).
2) Adenylyl sulfate => 3'-Phosphoadenylyl sulfate. ATP + Adenylyl sulfate <=> ADP + 3'-Phosphoadenylyl sulfate (R00509, EC 2.7.1.25). Catalysed by adenylylsulfate kinase: cysC (HUK68_19140).
3) 3'-Phosphoadenylyl sulfate => Sulfite. Thioredoxin + 3'-Phosphoadenylyl sulfate <=> Thioredoxin disulfide + Sulfite + Adenosine 3',5'-bisphosphate (R02021, EC 1.8.4.8). Catalysed by phosphoadenosine phosphosulfate reductase: HUK68_11140.
4) Sulfite => Hydrogen sulfide. Hydrogen sulfide + 3 NADP+ + 3 H2O <=> Sulfite + 3 NADPH + 3 H+ (R00858, EC 1.8.1.2). Catalysed by sulfite reductase (NADPH) hemoprotein beta-component: HUK68_11130.

Further reactions
  Hydrogen sulfide => Sulfur. Hydrogen sulfide + 2 Ferricytochrome c <=> Sulfur + 2 Ferrocytochrome c + 2 H+ (R09499, EC 1.8.2.3). Catalysed by sulfide dehydrogenase [flavocytochrome c] flavoprotein chain: HUK68_10055; cytochrome subunit of sulfide dehydrogenase: HUK68_10050.
  Hydrogen sulfide => L-Cysteine. O-Acetyl-L-serine + Hydrogen sulfide <=> L-Cysteine + Acetate (R00897, EC 2.5.1.47). Catalysed by cysteine synthase: cysK (HUK68_02190).

Name of this pathway: Sulfur cycle - Comamonas antarctica
KEGG pathway aant01320
Class: Pathway map

Sulfur is one of the six most common chemical elements CHNOPS that constitute living organisms. This map shows a biogeochemical cycle of sulfur compounds and how different microorganisms are responsible for chemical transformations under different environments including atmospheric, hydrospheric and lithospheric environments. Details of chemical reactions and responsible enzymes are shown in map00920 for Sulfur metabolism. Here chemical transformations are represented by KEGG modules, including sulfur reduction from elemental sulfur to hydrogen sulfide by sulfur-reducing bacteria and archaea, sulfide oxidation from hydrogen sulfide to elemental sulfur by sulfur-oxidizing phototrophs, sulfur oxidataion from thiosulfate to sulfate by sulfur-oxidizing chemotrophs, dissimilatory sulfate reduction by sulfate-reducing bacteria and archaea, and assimilatory sulfate reduction by both prokaryotes and eukaryotes excluding animals.

Modules complete in this genome
  Cysteine biosynthesis, serine => cysteine (M00021)
  Sulfide oxidation, sulfide => sulfur (M00985)
